D-Alanine metabolism in Campylobacter jejuni subsp. jejuni str. RM3420
Subsystem of 1340842.3 (emmamglass/PATHGENN), a genome-scale metabolic model of Campylobacter jejuni subsp. jejuni str. RM3420. It holds 3 reactions and 4 genes.
The model file names no subsystems; reactions are grouped by the subsystem or pathway that their identifiers have in BiGG, VMH, KEGG or MetaCyc, so a group may be only a fragment of its pathway.
Identifiers like cjj:CJJ81176_0914 are KEGG genes, often of other species, which seem to stand in for this genome's matching genes.

1. ALAR (rxn38030_c), EC 5.1.1.1
   L-Alanine <-> D-Alanine  (cytosol)
   Genes: cjj:CJJ81176_0914

2. ALAALAr (rxn38070_c), EC 6.3.2.4
   ATP + 2 D-Alanine -> ADP + Phosphate + H+ + Ala-Ala  (cytosol)
   Genes: cjq:UC78_0761

3. D-Alanine:poly(ribitol phosphate) ligase (AMP-forming) (rxn06227_c), EC 6.1.1.13
   (Ribitol phosphate)n + ATP + D-Alanine <-> O-D-Alanyl-poly(ribitol phosphate) + PPi + AMP + H+  (cytosol)
   Genes: cff:CFF8240_1464 or ccy:YSS_07095

Genes: cjj:CJJ81176_0914, cjq:UC78_0761, cff:CFF8240_1464, ccy:YSS_07095